iNV706 (SophiaSantos/DesignOptimizationMicrobialCommunities): Amino Acid Metabolism
Organism: an organism or community that the file does not name
3 reactions.
The model file names no subsystems; reactions are grouped by the subsystem or pathway that their identifiers have in BiGG, VMH, KEGG or MetaCyc, so a group may be only a fragment of its pathway.

- ATP C10H12N5O13P3 + L-Aspartate + TRNA Asn C10H17O10PR2 <=> AMP C10H12N5O7P + Diphosphate + H+ + L-Aspartyl-tRNA(Asp) in the cytosol. Aspartyl tRNA synthetase, no gene assigned.
- O2 + Phenylpyruvate => H+ + Benzaldehyde + Oxalate in the cytosol. Phenylpyruvate oxidation chemical, no gene assigned.
- H+ + 2-Oxoglutarate + N6 Acetyl LL 2 6 diaminoheptanedioate <=> L-Glutamate + N Acetyl L 2 amino 6 oxopimelate C9H11NO6 in the cytosol. Acetyldiaminopimelate transaminase, no gene assigned.